Fatty acid synthesis in Mycoplasma pneumoniae PI 1428
Subsystem of AGORA2 Mycoplasma pneumoniae PI 1428, a genome-scale metabolic model of Mycoplasma pneumoniae PI 1428, version 2.01. It holds 49 reactions.
Reactions are grouped by the subsystem they have in other AGORA2 strains.

- 10-methyl-3-hydroxy-dodecanoyl-ACP → 10-methyl-trans-dodec-2-enoyl-ACP + H2O in the cytoplasm. 10-methyl-3-hydroxy-dodecanoyl-ACP hydro-lyase (EC 4.2.1.59), no gene assigned.
- 10-methyl-trans-dodec-2-enoyl-ACP + H+ + NADPH → 10-methyl-dodecanoyl-ACP + NADP+ in the cytoplasm. 10mtddec2eACP[c][e]:nad[c]P+ oxidoreductase (A-specific) (EC 1.3.1.10), no gene assigned.
- 10-methyl-dodecanoyl-ACP + H+ + Malonyl-[acyl-carrier protein] → 12-methyl-3-oxo-tetra-decanoyl-ACP + acyl carrier protein + CO2 in the cytoplasm. 10-methyl-dodecanoyl-ACPmalonyl-[acyl-carrier-protein] C-acyltransferase (decarboxylating) (EC 2.3.1.41), no gene assigned.
- 12-methyl-3-oxo-tetra-decanoyl-ACP + H+ + NADPH ⇌ 12-methyl-3-hydroxy-tetra-decanoyl-ACP + NADP+ in the cytoplasm. 12-methyl-3-oxo-tetra-decanoyl-ACPNADP+ oxidoreductase (EC 1.1.1.100), no gene assigned.
- 12-methyl-3-hydroxy-tetra-decanoyl-ACP → 12-methyl-trans-tetra-dec-2-enoyl-ACP + H2O in the cytoplasm. 12-methyl-3-hydroxy-tetra-decanoyl-ACP hydro-lyase (EC 4.2.1.59), no gene assigned.
- 12-methyl-trans-tetra-dec-2-enoyl-ACP + H+ + NADPH → 12-methyl-tetra-decanoyl-ACP + NADP+ in the cytoplasm. 12mtmrs2eACP[c][e]:nad[c]P+ oxidoreductase (A-specific) (EC 1.3.1.10), no gene assigned.
- 12-methyl-tetra-decanoyl-ACP + H+ + Malonyl-[acyl-carrier protein] → 14-methyl-3-oxo-hexa-decanoyl-ACP + acyl carrier protein + CO2 in the cytoplasm. 12-methyl-tetra-decanoyl-ACPmalonyl-[acyl-carrier-protein] C-acyltransferase (decarboxylating) (EC 2.3.1.41), no gene assigned.
- 14-methyl-3-oxo-hexa-decanoyl-ACP + H+ + NADPH ⇌ 14-methyl-3-hydroxy-hexa-decanoyl-ACP + NADP+ in the cytoplasm. 14-methyl-3-oxo-hexa-decanoyl-ACPNADP+ oxidoreductase (EC 1.1.1.100), no gene assigned.
- 14-methyl-3-hydroxy-hexa-decanoyl-ACP → 14-methyl-trans-hexa-dec-2-enoyl-ACP + H2O in the cytoplasm. 14-methyl-3-hydroxy-hexa-decanoyl-ACP hydro-lyase (EC 4.2.1.59), no gene assigned.
- 14-methyl-trans-hexa-dec-2-enoyl-ACP + H+ + NADPH → 14-methyl-hexa-decanoyl-ACP + NADP+ in the cytoplasm. 14mtpalm2eACP[c][e]:nad[c]P+ oxidoreductase (A-specific) (EC 1.3.1.10), no gene assigned.
- 7 acyl carrier protein + 7 CO2 + 8 H2O + 16 NADP+ + Octadecanoyl-ACP (n-C18:0ACP) → Acetoacetyl-ACP + 23 H+ + 7 Malonyl-[acyl-carrier protein] + 16 NADPH in the cytoplasm. Fatty acid biosynthesis (n-C18:0), reversed, no gene assigned.
- 11-methyl-dodecanoyl-ACP + H+ + Malonyl-[acyl-carrier protein] → 13-methyl-3-oxo-tetra-decanoyl-ACP + acyl carrier protein + CO2 in the cytoplasm. 11-methyl-dodecanoyl-ACPmalonyl-[acyl-carrier-protein] C-acyltransferase (decarboxylating) (EC 2.3.1.41), no gene assigned.
- 13-methyl-3-oxo-tetra-decanoyl-ACP + H+ + NADPH ⇌ 13-methyl-3-hydroxy-tetra-decanoyl-ACP + NADP+ in the cytoplasm. 13-methyl-3-oxo-tetra-decanoyl-ACPNADP+ oxidoreductase (EC 1.1.1.100), no gene assigned.
- 13-methyl-3-hydroxy-tetra-decanoyl-ACP → 13-methyl-trans-tetra-dec-2-enoyl-ACP + H2O in the cytoplasm. 13-methyl-3-hydroxy-tetra-decanoyl-ACP hydro-lyase (EC 4.2.1.59), no gene assigned.
- 13-methyl-trans-tetra-dec-2-enoyl-ACP + H+ + NADPH → 13-methyl-tetra-decanoyl-ACP + NADP+ in the cytoplasm. 13mtmrs2eACP[c][e]:nad[c]P+ oxidoreductase (A-specific) (EC 1.3.1.10), no gene assigned.
- 13-methyl-tetra-decanoyl-ACP + H+ + Malonyl-[acyl-carrier protein] → 15-methyl-3-oxo-hexa-decanoyl-ACP + acyl carrier protein + CO2 in the cytoplasm. 13-methyl-tetra-decanoyl-ACPmalonyl-[acyl-carrier-protein] C-acyltransferase (decarboxylating) (EC 2.3.1.41), no gene assigned.
- 15-methyl-3-oxo-hexa-decanoyl-ACP + H+ + NADPH ⇌ 15-methyl-3-hydroxy-hexa-decanoyl-ACP + NADP+ in the cytoplasm. 15-methyl-3-oxo-hexa-decanoyl-ACPNADP+ oxidoreductase (EC 1.1.1.100), no gene assigned.
- 15-methyl-3-hydroxy-hexa-decanoyl-ACP → 15-methyl-trans-hexa-dec-2-enoyl-ACP + H2O in the cytoplasm. 15-methyl-3-hydroxy-hexa-decanoyl-ACP hydro-lyase (EC 4.2.1.59), no gene assigned.
- 15-methyl-trans-hexa-dec-2-enoyl-ACP + H+ + NADPH → 15-methyl-hexa-decanoyl-ACP + NADP+ in the cytoplasm. 15mtpalm2eACP[c][e]:nad[c]P+ oxidoreductase (A-specific) (EC 1.3.1.10), no gene assigned.
- 3-methylbutanoyl-ACP,isovaleryl-ACP + H+ + Malonyl-[acyl-carrier protein] → 5-methyl-3-oxo-hexanoyl-ACP + acyl carrier protein + CO2 in the cytoplasm. 3-methylbutanoyl-ACPmalonyl-[acyl-carrier-protein] C-acyltransferase (decarboxylating) (EC 2.3.1.41), no gene assigned.
- 5-methyl-3-oxo-hexanoyl-ACP + H+ + NADPH ⇌ 5-methyl-3-hydroxy-hexanoyl-ACP + NADP+ in the cytoplasm. 5-methyl-3-oxo-hexanoyl-ACPNADP+ oxidoreductase (EC 1.1.1.100), no gene assigned.
- 5-methyl-3-hydroxy-hexanoyl-ACP → 5-methyl-trans-hex-2-enoyl-ACP + H2O in the cytoplasm. 5-methyl-3-hydroxy-hexanoyl-ACP hydro-lyase (EC 4.2.1.59), no gene assigned.
- 5-methyl-trans-hex-2-enoyl-ACP + H+ + NADPH → 5-methyl-hexanoyl-ACP + NADP+ in the cytoplasm. 5mthex2eACP[c][e]:nad[c]P+ oxidoreductase (A-specific) (EC 1.3.1.10), no gene assigned.
- 5-methyl-hexanoyl-ACP + H+ + Malonyl-[acyl-carrier protein] → 7-methyl-3-oxo-octanoyl-ACP + acyl carrier protein + CO2 in the cytoplasm. 5-methyl-hexanoyl-ACPmalonyl-[acyl-carrier-protein] C-acyltransferase (decarboxylating) (EC 2.3.1.41), no gene assigned.
- 7-methyl-3-oxo-octanoyl-ACP + H+ + NADPH ⇌ 7-methyl-3-hydroxy-octanoyl-ACP + NADP+ in the cytoplasm. 7-methyl-3-oxo-octanoyl-ACPNADP+ oxidoreductase (EC 1.1.1.100), no gene assigned.
- 7-methyl-3-hydroxy-octanoyl-ACP → 7-methyl-trans-oct-2-enoyl-ACP + H2O in the cytoplasm. 7-methyl-3-hydroxy-octanoyl-ACP hydro-lyase (EC 4.2.1.59), no gene assigned.
- 7-methyl-trans-oct-2-enoyl-ACP + H+ + NADH → 7-methyl-octanoyl-ACP + NAD+ in the cytoplasm. 7-methyl-trans-oct-2-enoyl-ACPNAD+ oxidoreductase (A-specific) (EC 1.3.1.9), no gene assigned.
- 7-methyl-octanoyl-ACP + H+ + Malonyl-[acyl-carrier protein] → 9-methyl-3-oxo-decanoyl-ACP + acyl carrier protein + CO2 in the cytoplasm. 7-methyl-octanoyl-ACPmalonyl-[acyl-carrier-protein] C-acyltransferase (decarboxylating) (EC 2.3.1.41), no gene assigned.
- 9-methyl-3-oxo-decanoyl-ACP + H+ + NADPH ⇌ 9-methyl-3-hydroxy-decanoyl-ACP + NADP+ in the cytoplasm. 9-methyl-3-oxo-decanoyl-ACPNADP+ oxidoreductase (EC 1.1.1.100), no gene assigned.
- 9-methyl-3-hydroxy-decanoyl-ACP → 9-methyl-trans-dec-2-enoyl-ACP + H2O in the cytoplasm. 9-methyl-3-hydroxy-decanoyl-ACP hydro-lyase (EC 4.2.1.59), no gene assigned.
- 9-methyl-trans-dec-2-enoyl-ACP + H+ + NADPH → 9-methyl-decanoyl-ACP + NADP+ in the cytoplasm. 9mtdec2eACP[c][e]:nad[c]P+ oxidoreductase (A-specific (EC 1.3.1.10), no gene assigned.
- 9-methyl-decanoyl-ACP + H+ + Malonyl-[acyl-carrier protein] → 11-methyl-3-oxo-dodecanoyl-ACP + acyl carrier protein + CO2 in the cytoplasm. 9-methyl-decanoyl-ACPmalonyl-[acyl-carrier-protein] C-acyltransferase (decarboxylating) (EC 2.3.1.41), no gene assigned.
- 11-methyl-3-oxo-dodecanoyl-ACP + H+ + NADPH ⇌ 11-methyl-3-hydroxy-dodecanoyl-ACP + NADP+ in the cytoplasm. 11-methyl-3-oxo-dodecanoyl-ACPNADP+ oxidoreductase (EC 1.1.1.100), no gene assigned.
- 11-methyl-3-hydroxy-dodecanoyl-ACP → 11-methyl-trans-dodec-2-enoyl-ACP + H2O in the cytoplasm. 11-methyl-3-hydroxy-dodecanoyl-ACP hydro-lyase (EC 4.2.1.59), no gene assigned.
- 11-methyl-trans-dodec-2-enoyl-ACP + H+ + NADPH → 11-methyl-dodecanoyl-ACP + NADP+ in the cytoplasm. 11mtddec2eACP[c][e]:nad[c]P+ oxidoreductase (A-specific) (EC 1.3.1.10), no gene assigned.
- 2-methylbutanoyl-ACP,2-methylbutyryl-ACP + H+ + Malonyl-[acyl-carrier protein] → 4-methyl-3-oxo-hexanoyl-ACP + acyl carrier protein + CO2 in the cytoplasm. 4-methyl-3-oxo-hexanoyl-ACPmalonyl-[acyl-carrier-protein] C-acyltransferase (decarboxylating) (EC 2.3.1.41), no gene assigned.
- 4-methyl-3-oxo-hexanoyl-ACP + H+ + NADPH ⇌ 4-methyl-3-hydroxy-hexanoyl-ACP + NADP+ in the cytoplasm. 4-methyl-3-oxo-hexanoyl-ACPNADP+ oxidoreductase (EC 1.1.1.100), no gene assigned.
- 4-methyl-3-hydroxy-hexanoyl-ACP → 4-methyl-trans-hex-2-enoyl-ACP + H2O in the cytoplasm. 4-methyl-3-hydroxy-hexanoyl-ACP hydro-lyase (EC 4.2.1.59), no gene assigned.
- 4-methyl-trans-hex-2-enoyl-ACP + H+ + NADPH → 4-methyl-hexanoyl-ACP + NADP+ in the cytoplasm. 4mthex2eACP[c][e]:nad[c]P+ oxidoreductase (A-specific) (EC 1.3.1.10), no gene assigned.
- 4-methyl-hexanoyl-ACP + H+ + Malonyl-[acyl-carrier protein] → 6-methyl-3-oxo-octanoyl-ACP + acyl carrier protein + CO2 in the cytoplasm. 4-methyl-hexanoyl-ACPmalonyl-[acyl-carrier-protein] C-acyltransferase (decarboxylating) (EC 2.3.1.41), no gene assigned.
- 6-methyl-3-oxo-octanoyl-ACP + H+ + NADPH ⇌ 6-methyl-3-hydroxy-octanoyl-ACP + NADP+ in the cytoplasm. 6-methyl-3-oxo-octanoyl-ACPNADP+ oxidoreductase (EC 1.1.1.100), no gene assigned.
- 6-methyl-3-hydroxy-octanoyl-ACP → 6-methyl-trans-oct-2-enoyl-ACP + H2O in the cytoplasm. 6-methyl-3-hydroxy-octanoyl-ACP hydro-lyase (EC 4.2.1.59), no gene assigned.
- 6-methyl-trans-oct-2-enoyl-ACP + H+ + NADPH → 6-methyl-octanoyl-ACP + NADP+ in the cytoplasm. 6mtoct2eACP[c][e]:nad[c]P+ oxidoreductase (A-specific) (EC 1.3.1.10), no gene assigned.
- 6-methyl-octanoyl-ACP + H+ + Malonyl-[acyl-carrier protein] → 8-methyl-3-oxo-decanoyl-ACP + acyl carrier protein + CO2 in the cytoplasm. 6-methyl-octanoyl-ACPmalonyl-[acyl-carrier-protein] C-acyltransferase (decarboxylating) (EC 2.3.1.41), no gene assigned.
- 8-methyl-3-oxo-decanoyl-ACP + H+ + NADPH ⇌ 8-methyl-3-hydroxy-decanoyl-ACP + NADP+ in the cytoplasm. 8-methyl-3-oxo-decanoyl-ACPNADP+ oxidoreductase (EC 1.1.1.100), no gene assigned.
- 8-methyl-3-hydroxy-decanoyl-ACP → 8-methyl-trans-dec-2-enoyl-ACP + H2O in the cytoplasm. 8-methyl-3-hydroxy-decanoyl-ACP hydro-lyase (EC 4.2.1.59), no gene assigned.
- 8-methyl-trans-dec-2-enoyl-ACP + H+ + NADPH → 8-methyl-decanoyl-ACP + NADP+ in the cytoplasm. 8mtdec2eACP[c][e]:nad[c]P+ oxidoreductase (A-specific) (EC 1.3.1.10), no gene assigned.
- 8-methyl-decanoyl-ACP + H+ + Malonyl-[acyl-carrier protein] → 10-methyl-3-oxo-dodecanoyl-ACP + acyl carrier protein + CO2 in the cytoplasm. 8-methyl-decanoyl-ACPmalonyl-[acyl-carrier-protein] C-acyltransferase (decarboxylating) (EC 2.3.1.41), no gene assigned.
- 10-methyl-3-oxo-dodecanoyl-ACP + H+ + NADPH ⇌ 10-methyl-3-hydroxy-dodecanoyl-ACP + NADP+ in the cytoplasm. 10-methyl-3-oxo-dodecanoyl-ACPNADP+ oxidoreductase (EC 1.1.1.100), no gene assigned.